A KEGG organism pathway
Organism: Vreelandella aquamarina SCSIO 43005 (Prokaryotes > Bacteria > other Gammaproteobacteria > Vreelandella)
The steps and any description are KEGG's general ones. This genome's genes are matched to them by orthology.

Reactions
* D-Glucose 1-phosphate => dTDP-glucose. dTTP + D-Glucose 1-phosphate <=> Diphosphate + dTDP-glucose (R02328, EC 2.7.7.24). Catalysed by glucose-1-phosphate thymidylyltransferase: rfbA (CTT34_12185).
* dTDP-glucose => dTDP-4-oxo-6-deoxy-D-glucose. dTDP-glucose <=> dTDP-4-oxo-6-deoxy-D-glucose + H2O (R06513, EC 4.2.1.46). Catalysed by dTDP-glucose 4,6-dehydratase: rfbB (CTT34_12195).

Name of this pathway: Acarbose and validamycin biosynthesis - Vreelandella aquamarina SCSIO 43005
KEGG pathway hmd00525
Class: Metabolism > Biosynthesis of other secondary metabolites
